Phenylalanine metabolism in Lachnospira multipara D15d
Subsystem of AGORA2 Lachnospira multipara D15d, a genome-scale metabolic model of Lachnospira multipara D15d, version 2.01. It holds 11 reactions and 11 genes.
Reactions are grouped by the subsystem they have in other AGORA2 strains.

1. 3-deoxy-D-arabino-heptulosonate 7-phosphate synthetase, EC 4.1.2.15
   D-Erythrose 4-phosphate + H2O + Phosphoenolpyruvate -> 2-Dehydro-3-deoxy-D-arabino-heptonate 7-phosphate + phosphate  (cytoplasm)
   Genes: unknown genes and C4S25_RS01005

2. 3-dehydroquinate synthase, EC 4.2.3.4
   2-Dehydro-3-deoxy-D-arabino-heptonate 7-phosphate -> 3-Dehydroquinate + phosphate  (cytoplasm)
   Genes: C4S25_RS01165

3. 3-dehydroquinate dehydratase, irreversible, EC 4.2.1.10
   3-Dehydroquinate -> 3-Dehydroshikimate + H2O  (cytoplasm)
   Genes: C4S25_RS02275

4. shikimate dehydrogenase, EC 1.1.1.25
   3-Dehydroshikimate + H+ + NADPH <-> NADP+ + Shikimate  (cytoplasm)
   Genes: C4S25_RS02280

5. shikimate kinase, EC 2.7.1.71
   ATP + Shikimate -> ADP + H+ + Shikimate 5-phosphate  (cytoplasm)
   Genes: C4S25_RS11235

6. 3-phosphoshikimate 1-carboxyvinyltransferase, EC 2.5.1.19
   Phosphoenolpyruvate + Shikimate 5-phosphate <-> 5-O-(1-Carboxyvinyl)-3-phosphoshikimate + phosphate  (cytoplasm)
   Genes: C4S25_RS12260

7. chorismate synthase, EC 4.2.3.5
   5-O-(1-Carboxyvinyl)-3-phosphoshikimate -> chorismate + phosphate  (cytoplasm)
   Genes: C4S25_RS07455

8. 4-hydroxy-2-oxopentanoate aldolase, EC 4.1.3.39
   4-Hydroxy-2-oxopentanoate -> Acetaldehyde + Pyruvate  (cytoplasm)
   Genes: C4S25_RS03005

9. L-arogenate:2-oxoglutarate aminotransferase, EC 2.6.1.57
   L-Arogenate + Oxaloacetate <-> L-aspartate + Prephenate  (cytoplasm)
   Genes: C4S25_RS08995

10. prephenate dehydratase, EC 4.2.1.51
   H+ + Prephenate -> CO2 + H2O + keto-phenylpyruvate  (cytoplasm)
   Genes: C4S25_RS06325

11. Phenylalanine Transaminase, EC 2.6.1.1, 2.6.1.42, 2.6.1.5, 2.6.1.57, 2.6.1.58, 2.6.1.9
   2-Oxoglutarate + L-phenylalanine <-> L-glutamate + keto-phenylpyruvate  (cytoplasm)
   Genes: C4S25_RS08995 or (unknown gene and C4S25_RS09000)